A KEGG organism pathway
Organism: Methanosarcina siciliae C2J (Prokaryotes > Archaea > Methanobacteriota > Methanosarcina)
The steps and any description are KEGG's general ones. This genome's genes are matched to them by orthology.

[Reactions]
- Nitrogen => Ammonia. 16 ATP + Nitrogen + 8 Reduced ferredoxin + 8 H+ + 16 H2O <=> 16 Orthophosphate + 16 ADP + 8 Oxidized ferredoxin + 2 Ammonia + Hydrogen (R05185, EC 1.18.6.1). Catalysed by nitrogenase molybdenum-iron protein alpha chain: MSSAC_3355, MSSAC_3635; nitrogenase iron protein NifH: MSSAC_1583, MSSAC_3632; nitrogenase molybdenum-iron protein beta chain: MSSAC_3353, MSSAC_3636.
- Nitrogen => Ammonia. 12 Reduced ferredoxin + 12 H+ + Nitrogen + 40 ATP + 40 H2O <=> 12 Oxidized ferredoxin + 3 Hydrogen + 2 Ammonia + 40 ADP + 40 Orthophosphate (R12084, EC 1.18.6.2). Catalysed by vanadium-dependent nitrogenase alpha chain: MSSAC_3362; vanadium-dependent nitrogenase beta chain: MSSAC_3364; vanadium nitrogenase delta subunit: MSSAC_3363; vanadium nitrogenase iron protein: MSSAC_3351, MSSAC_3359.

This pathway is Nitrogen cycle - Methanosarcina siciliae C2J.
KEGG pathway msj01310
Class: Pathway map

[Modules complete in this genome]
- Nitrogen fixation, nitrogen => ammonia (M00175)
